1349827.3 (emmamglass/reconstructor): Citrate cycle (TCA cycle)
Organism: Campylobacter jejuni subsp. jejuni M129
10 reactions and 18 genes.
The model file names no subsystems; reactions are grouped by the subsystem or pathway that their identifiers have in BiGG, VMH, KEGG or MetaCyc, so a group may be only a fragment of its pathway.
The model names genes by KEGG entries, such as cjl:PJ17_02165. These are probably homologs, not this organism's own genes.

1. Complex_II (rxn30643_c), EC 1.3.5.1
   Succinate + Q <-> QH2 + Fumarate  (cytosol)
   Genes: cjl:PJ17_02165 or cln:UPTC3659_0419 or cjl:PJ17_01995 or cjl:PJ17_01985 or cjl:PJ17_02155 or cjl:PJ17_02160 or cjy:QZ67_00412

2. Fumarate Hydratase (rxn33856_c), EC 4.2.1.2
   L-Malate <-> H2O + Fumarate  (cytosol)
   Genes: ccv:CCV52592_0433 or cjer:H730_07785

3. Pyruvic Carboxylase (rxn28116_c), EC 6.4.1.1
   ATP + Pyruvate + H2CO3 -> ADP + Phosphate + Oxaloacetate + H+  (cytosol)
   Genes: cje:Cj1037c or cjl:PJ17_04505

4. Citrate Synthase (rxn34204_c), EC 2.3.3.1, 2.3.3.16, 2.3.3.3
   H2O + Acetyl-CoA + Oxaloacetate -> CoA + H+ + Citrate  (cytosol)
   Genes: cje:Cj1682c or sat:SYN_02536

5. Aconitate Hydratase (rxn33231_c), EC 4.2.1.3, 4.2.1.4
   Citrate <-> H2O + cis-Aconitate  (cytosol)
   Genes: cjl:PJ17_04040

6. Aconitate Hydratase, Cytoplasmic, Putative / Citrate Hydro-Lyase/Aconitase, Putative (rxn34304_c), EC 4.2.1.3
   H2O + cis-Aconitate <-> Isocitrate  (cytosol)
   Genes: cjl:PJ17_04040

7. Isocitrate:Nadp+ Oxidoreductase (rxn32171_c), EC 1.1.1.42
   Isocitrate + NADP <-> NADPH + H+ + Oxalosuccinate  (cytosol)
   Genes: cjs:CJS3_0521

8. IDH (ambiguous) (rxn25051_c), EC 1.1.1.42, 4.1.1.-
   Oxalosuccinate + H+ -> CO2 + 2-Oxoglutarate  (cytosol)
   Genes: cjs:CJS3_0521

9. Malate Dehydrogenase (Nad) (rxn34245_c), EC 1.1.1.299, 1.1.1.37
   NAD + L-Malate <-> NADH + Oxaloacetate + H+  (cytosol)
   Genes: cje:Cj0532

10. Succinate Thiokinase (rxn28991_c), EC 6.2.1.5
   ATP + CoA + Succinate <-> ADP + Phosphate + Succinyl-CoA  (cytosol)
   Genes: cjj:CJJ81176_0559 or cje:Cj0533

Genes: cjl:PJ17_02165, cln:UPTC3659_0419, cjl:PJ17_01995, cjl:PJ17_01985, cjl:PJ17_02155, cjl:PJ17_02160, cjy:QZ67_00412, cjs:CJS3_0521, ccv:CCV52592_0433, cjer:H730_07785, cje:Cj1037c, cjl:PJ17_04505, cjl:PJ17_04040, cje:Cj1682c, sat:SYN_02536, cjj:CJJ81176_0559, cje:Cj0533, cje:Cj0532